Phenylalanine metabolism in Staphylococcus aureus subsp. aureus NCTC 8325
Subsystem of 93061.132 (emmamglass/PATHGENN), a genome-scale metabolic model of Staphylococcus aureus subsp. aureus NCTC 8325. It holds 12 reactions and 21 genes.
The model file names no subsystems; reactions are grouped by the subsystem or pathway that their identifiers have in BiGG, VMH, KEGG or MetaCyc, so a group may be only a fragment of its pathway.
Gene identifiers with a prefix, such as ngg:RG540_CH38170, appear to be sequence matches in KEGG and can belong to other species.

1. N-Benzoylglycine amidohydrolase, EC 3.5.1.32
   Hippurate + H2O ⇌ Glycine + Benzoate  (cytosol)
   Genes: ngg:RG540_CH38170 or aak:AA2016_6286 or nen:NCHU2750_35540 or ccup:BKK81_02780

2. 2-oxopent-4-enoate hydratase, EC 4.2.1.80
   Oxopent-4-enoate + H2O ⇌ 4-Hydroxy-2-oxovalerate  (cytosol)
   Genes: ebw:BWG_0239

3. 2,3-Dehydroadipyl-Coa Hydratase, EC 4.2.1.17
   (3S)-3-Hydroxyadipyl-CoA ⇌ 5-Carboxy-2-pentenoyl-CoA + H2O  (cytosol)
   Genes: dex:HWD60_13890

4. 2-phenylacetamide amidohydrolase, EC 3.5.1.4
   2-Phenylacetamide + H2O + H+ ⇌ NH3 + PACT  (cytosol)
   Genes: lagg:B0E33_10030 or vei:Veis_0353

5. Phenylacetate-Coa Ligase, EC 6.2.1.30
   PACT + ATP + CoA → PPi + AMP + Phenylacetyl-CoA + 2 H+  (cytosol)
   Genes: dwd:DSCW_47150 or dov:DSCO28_35770 or dba:Dbac_1405 or dalk:DSCA_28400

6. phenylacetyl-CoA:quinone oxidoreductase, EC 1.17.5.1
   2 Chinone + H2O + Phenylacetyl-CoA ⇌ Phenylglyoxylyl-CoA + 2 Quinol  (cytosol)
   Genes: azi:AzCIB_2846

7. phenylglyoxylyl-CoA hydrolase, EC 3.1.2.25
   H2O + Phenylglyoxylyl-CoA → Benzoylformate + CoA + H+  (cytosol)
   Genes: azi:AzCIB_2846

8. Caffeoyl-CoA O-methyltransferase, EC 2.1.1.104
   Caffeoyl-CoA + S-Adenosyl-L-methionine ⇌ Feruloyl-CoA + S-Adenosyl-homocysteine + H+  (cytosol)
   Genes: bce:BC4378

9. Acetaldehyde Dehydrogenase (Acetylating), EC 1.2.1.10
   NAD + CoA + Acetaldehyde ⇌ NADH + Acetyl-CoA + H+  (cytosol)
   Genes: sac:SACOL0135

10. Succinyl-CoA:acetyl-CoA C-acyltransferase, EC 2.3.1.-, 2.3.1.16, 2.3.1.174
   Acetyl-CoA + Succinyl-CoA ⇌ 3-Oxoadipyl-CoA + CoA  (cytosol)
   Genes: sao:SAOUHSC_00195

11. Phenylalanine Transaminase, EC 2.6.1.1, 2.6.1.5, 2.6.1.57
   L-Glutamate + Phenylpyruvate ⇌ 2-Oxoglutarate + L-Phenylalanine  (cytosol)
   Genes: mdv:C5Q96_00430 or sau:SA0679 or sac:SACOL2701 or tphg:FUT81_09625

12. D-Phenylalanine:2-oxoglutarate aminotransferase, EC 2.6.1.21
   D-Phenylalanine + 2-Oxoglutarate ⇌ Phenylpyruvate + D-Glutamate  (cytosol)
   Genes: sac:SACOL1800